One subsystem of KBase model GCF_000069945.1, a genome-scale metabolic model of Corynebacterium urealyticum DSM 7109: 7 reactions and 7 genes.
The model file names no subsystems; reactions are grouped by the subsystem or pathway that their identifiers have in BiGG, VMH, KEGG or MetaCyc, so a group may be only a fragment of its pathway.

1. Undecaprenyl-diphosphate phosphohydrolase, EC 3.6.1.27
   H2O + Bactoprenyl diphosphate → Phosphate + 2 H+ + Undecaprenylphosphate  (cytosol)
   Genes: CU_RS05195 and CU_RS01420

2. UDPMurAc(oyl-L-Ala-D-gamma-Glu-L-Lys-D-Ala-D-Ala):undecaprenyl-phosphate phospho-N-acetylmuramoyl-pentapeptide-transferase, EC 2.7.8.13
   Undecaprenylphosphate + UDPMurAc(oyl-L-Ala-D-gamma-Glu-L-Lys-D-Ala-D-Ala) ⇌ UMP + MurAc(oyl-L-Ala-D-gamma-Glu-L-Lys-D-Ala-D-Ala)-diphospho- undecaprenol  (cytosol)
   Genes: CU_RS06095

3. UDP-N-acetylmuramoyl-L-alanyl-gamma-D-glutamyl-meso-2,6-diaminopimeloyl-D-alanyl-D-alanine:undecaprenyl-phosphate phospho-N-acetylmuramoyl-pentapeptide-transferase, EC 2.7.8.13
   Undecaprenylphosphate + UDP-N-acetylmuramoyl-L-alanyl-D-glutamyl-6-carboxy-L-lysyl-D-alanyl- D-alanine ⇌ UMP + Undecaprenyl-diphospho-N-acetylmuramoyl-L-alanyl-D-glutamyl-meso-2-6-diaminopimeloyl-D-alanyl-D-alanine  (cytosol)
   Genes: CU_RS06095

4. UDP-N-acetyl-D-glucosamine:undecaprenyl-diphospho-N-acetylmuramoyl-L-alanyl-gamma-D-glutamyl-meso-2,6-diaminopimeloyl-D-alanyl-D-alanine 4-beta-N-acetylglucosaminlytransferase, EC 2.4.1.227
   UDP-N-acetylglucosamine + Undecaprenyl-diphospho-N-acetylmuramoyl-L-alanyl-D-glutamyl-meso-2-6-diaminopimeloyl-D-alanyl-D-alanine ⇌ UDP + Undecaprenyl-diphospho-N-acetylmuramoyl--N-acetylglucosamine-L-ala-D-glu-meso-2-6-diaminopimeloyl-D-ala-D-ala  (cytosol)
   Genes: CU_RS06080

5. Undecaprenyl-diphospho-N-acetylmuramoyl-(N-acetylglucosamine)-, EC 6.3.1.2
   ATP + NH3 + Undecaprenyl-diphospho-N-acetylmuramoyl--N-acetylglucosamine-L-ala-D-glu-meso-2-6-diaminopimeloyl-D-ala-D-ala → ADP + Phosphate + H+ + Undecaprenyl-diphospho-N-acetylmuramoyl-(N-acetylglucosamine)-L-alanyl-D-glutaminyl-meso-2,6-diaminopimeloyl-D-alanyl-D-alanine  (cytosol)
   Genes: CU_RS06510 and CU_RS06440 and CU_RS06330

6. UDP-N-acetyl-D-glucosamine:N-acetyl-alpha-D-muramyl(oyl-L-Ala-gamma-D-Glu-L-Lys-D-Ala-D-Ala)-diphosphoundecaprenol 4-beta-N-acetylglucosaminlytransferase, EC 2.4.1.227
   UDP-N-acetylglucosamine + MurAc(oyl-L-Ala-D-gamma-Glu-L-Lys-D-Ala-D-Ala)-diphospho- undecaprenol ⇌ UDP + Undecaprenyl-diphospho-N-acetylmuramoyl-(N-acetylglucosamine)-L-alanyl-gamma-D-glutamyl-L-lysyl-D-alanyl-D-alanine  (cytosol)
   Genes: CU_RS06080

7. Undecaprenyl-diphospho-N-acetylmuramoyl-(N-acetylglucosamine)-L-alanyl-gamma-D-glutamyl-L-lysyl-D-alanyl-D-alanine:ammonia ligase (ADP-forming), EC 6.3.5.-
   ATP + NH3 + Undecaprenyl-diphospho-N-acetylmuramoyl-(N-acetylglucosamine)-L-alanyl-gamma-D-glutamyl-L-lysyl-D-alanyl-D-alanine → ADP + Phosphate + H+ + Undecaprenyl-diphospho-N-acetylmuramoyl-(N-acetylglucosamine)-L-alanyl-D-isoglutaminyl-L-lysyl-D-alanyl-D-alanine  (cytosol)
   Genes: CU_RS06510 and CU_RS06440 and CU_RS06330

Subsystem: Peptidoglycan biosynthesis